Cardiolipin Biosynthesis CL(10:0/14:1(9Z)/20:1(11Z)/24:1(11Z)) (PW004689)

Organism: Saccharomyces cerevisiae S288C
Source: YMDB

Reactions of these enzymes among the pathway's metabolites
1. PA(10:0/14:1(9Z)) + Hydrogen Ion + Cytidine triphosphate => Pyrophosphate + CDP-DG(10:0/14:1(9Z)); enzyme: Phosphatidate cytidylyltransferase (CDS1), Phosphatidate cytidylyltransferase, mitochondrial (TAM41)
2. CDP-DG(10:0/14:1(9Z)) + Glycerol 3-phosphate => PGP(16:0/16:0) + Hydrogen Ion + Cytidine monophosphate; enzyme: CDP-diacylglycerol--glycerol-3-phosphate 3-phosphatidyltransferase (PGS1)
3. PGP(16:0/16:0) + water => phosphate + PG(16:0/16:0); enzyme: Phosphatidylglycerophosphatase GEP4, mitochondrial (GEP4)
4. PG(16:0/16:0) + CDP-DG(20:1(11Z)/24:1(11Z)) => Cytidine monophosphate + Hydrogen Ion + CL(10:0/14:1(9Z)/20:1(11Z)/24:1(11Z)); enzyme: Cardiolipin synthase (CRD1)
5. CL(10:0/14:1(9Z)/20:1(11Z)/24:1(11Z)) => 1-MLCL(0:0/16:0/16:0/16:0); enzyme: Cld1p (N1P9W4)
6. 2-MLCL(10:0/14:1(9Z)/20:1(11Z)/0:0) => CL(10:0/14:1(9Z)/20:1(11Z)/24:1(11Z)); enzyme: Taz1p (N1NWI7)

Proteins
Probable 1-acyl-sn-glycerol-3-phosphate acyltransferase (SLC1, YDL052C, P33333); Glycerol-3-phosphate O-acyltransferase 1 (GPT1, YBL011W, P32784); Glycerol-3-phosphate O-acyltransferase 2 (GPT2, YKR067W, P36148); Lysophospholipid acyltransferase (ALE1, YOR175C, Q08548); CDP-diacylglycerol--glycerol-3-phosphate 3-phosphatidyltransferase (PGS1, YCL004W, P25578); Phosphatidate cytidylyltransferase (CDS1, YBR029C, P38221); Cardiolipin synthase (CRD1, YDL142C, Q07560); Lipase 5 (TGL5, YOR081C, Q12043); Lipase 4 (TGL4, YKR089C, P36165); Phosphatidylglycerophosphatase GEP4, mitochondrial (GEP4, YHR100C, P38812); Taz1p (N1NWI7); Cld1p (N1P9W4); Mitochondrial distribution and morphology protein 35 (MDM35, YKL053C-A, O60200); Mitochondrial distribution and morphology protein 10 (MDM10, YAL010C, P18409); Maintenance of mitochondrial morphology protein 1 (MMM1, YLL006W, P41800); Mitochondrial distribution and morphology protein 34 (MDM34, YGL219C, P53083); Phosphatidate cytidylyltransferase, mitochondrial (TAM41, YGR046W, P53230); Protein UPS1, mitochondrial (UPS1, YLR193C, Q05776); Lysophosphatidic acid:oleoyl-CoA acyltransferase 1 (LOA1, YPR139C, Q06508); Mitochondrial distribution and morphology protein 12 (MDM12, YOL009C, Q92328)

Metabolites
Coenzyme A; Glycerol 3-phosphate; Pyrophosphate; LPA(16:0/0:0); Cytidine triphosphate; Palmityl-CoA; Dihydroxyacetone phosphate; Cytidine monophosphate; NADPH; NADP; hexadec-2-enoyl-CoA; palmitoyl-CoA; hydron; water; phosphate; PA(16:0/16:1(9Z)); CL(10:0/14:1(9Z)/20:1(11Z)/24:1(11Z)); 1-MLCL(0:0/16:0/16:0/16:0); 2-MLCL(10:0/14:1(9Z)/20:1(11Z)/0:0); CDP-DG(10:0/14:1(9Z)); CDP-DG(20:1(11Z)/24:1(11Z)); PA(10:0/14:1(9Z)); PGP(16:0/16:0); PG(16:0/16:0); Glycerone phosphate